Heavy Metal Tolerance in an organism or community that the file does not name
Subsystem of SRR9205655.asm1 (Gibbons-Lab/2021_microbiome_course_data), a genome-scale metabolic model of an organism or community that the file does not name. It holds 4 reactions and 4 genes.
The model file names no subsystems; reactions are grouped by the subsystem or pathway that their identifiers have in BiGG, VMH, KEGG or MetaCyc, so a group may be only a fragment of its pathway.

reaction | equation | compartment | EC | gene rule | PMID
CD2t5: Cadmium  Cd2  transport out via proton antiport  cytosolexternal | Cadmium [cytosol] + H+ [periplasm] -> Cadmium [extracellular space] + H+ [cytosol] | several | - | k141_104_13 and k141_68_16 and k141_98_128 | -
CD2t6: Cadmium  Cd2  transport out via proton antiport  periplasmexternal | Cadmium [periplasm] + H+ [periplasm] -> Cadmium [extracellular space] + H+ [cytosol] | several | - | k141_104_13 and k141_68_16 and k141_98_128 | -
ZN2t5: Zinc  Zn2  transport out via proton antiport  cytosolexternal | H+ [periplasm] + Zinc [cytosol] -> H+ [cytosol] + Zinc [extracellular space] | several | - | (k141_104_13 and k141_68_16 and k141_98_128) or (k141_68_16 and k141_98_128 and k141_98_129) | -
ZN2t6: Zinc  Zn2  transport out via proton antiport  periplasmexternal | H+ [periplasm] + Zinc [periplasm] -> H+ [cytosol] + Zinc [extracellular space] | several | - | (k141_104_13 and k141_68_16 and k141_98_128) or (k141_68_16 and k141_98_128 and k141_98_129) | -

Genes: k141_104_13, k141_68_16, k141_98_128, k141_98_129